One subsystem of 272563.120 (emmamglass/PATHGENN), a genome-scale metabolic model of Clostridioides difficile 630: 9 reactions and 21 genes.
The model file names no subsystems; reactions are grouped by the subsystem or pathway that their identifiers have in BiGG, VMH, KEGG or MetaCyc, so a group may be only a fragment of its pathway.
The model names genes by KEGG entries, such as cdf:CD630_16570. These are probably homologs, not this organism's own genes.

reaction | equation | compartment | EC | gene rule | PMID
Aminomethyltransferase | NAD + Glycine + Tetrahydrofolate <=> NADH + CO2 + NH3 + 5-10-Methylenetetrahydrofolate | cytosol | 1.4.4.2, 1.8.1.4, 2.1.2.10 | cdf:CD630_16570 or cdf:CD630_07290 or cdf:CD630_07230 or cdf:CD630_00390 or dsl:Dacsa_3563 or cdf:CD630_16580 | -
Phosphoglycolate Phosphatase, Glyoxysomal | 2-Phosphoglycolate + H2O => Phosphate + Glycolate | cytosol | 3.1.3.18 | lwi:UE46_00685 or cdf:CD630_25730 or cdf:CD630_36050 | -
(S)-2-Hydroxy-Acid Oxidase | Glycolate + O2 => H2O2 + Glyoxalate | cytosol | 1.1.3.15 | bts:Btus_1991 or cdf:CD630_11730 | -
2-Keto-4-Hydroxyglutaric Aldolase | 4-Hydroxy-2-oxoglutarate <=> Pyruvate + Glyoxalate | cytosol | 4.1.3.16, 4.1.3.42 | cdf:CD630_36260 | -
(R)-Glycerate:NADP+ oxidoreductase | NADP + Glycerate <=> Tartronate semialdehyde + NADPH + H+ | cytosol | 1.1.1.60 | cdf:CD630_28130 | -
2-Hydroxy-3-Oxopropionate Reductase | NAD + Glycerate <=> NADH + H+ + Tartronate semialdehyde | cytosol | 1.1.1.60 | cdf:CD630_28130 | -
CAT | 2 H2O2 => 2 H2O + O2 | cytosol | 1.11.1.21, 1.11.1.6 | rsa:RSal33209_0845 | -
Oxalate Decarboxylase | Oxalate + H+ => CO2 + Formate | cytosol | 4.1.1.2 | bbar:RHAL1_03023 | -
Nad+ Oxidoreductase | NAD + Formate => NADH + CO2 | cytosol | 1.17.1.9, 1.2.1.2 | colw:A3Q33_18170 or sso:SSO1029 or laqu:R2C4_16760 or tos:Theos_1375 or dca:Desca_1018 or sth:STH3295 | -

Subsystem: Glyoxylate and dicarboxylate metabolism